reduced_model_S30 (LewisLabUCSD/iCHO3K): BUTANOATE METABOLISM
Organism: an organism or community that the file does not name
5 reactions and 10 genes.

reaction | equation | compartment | EC | gene rule | PMID
ACOAD1fm: Butanoyl-CoA:oxygen 2-oxidoreductase | flavin adenine dinucleotide oxidized + butanoyl-coa => flavin adenine dinucleotide reduced + crotonoyl-coa | mitochondrion | 1.3.3.6, 1.3.8.1, 1.3.8.7 | Acads or Acadm or Acadsb or Acad11 or Acad9 | -
3HBCDm: 3-hydroxybutyryl-CoA dehydratase, mitochondrial | h2o + crotonoyl-coa <=> (r)-3-hydroxybutanoyl-coa(4-) | mitochondrion | 4.2.1.55 | Echdc2 | -
BDHm: (R)-3-Hydroxybutanoate:NAD+ oxidoreductase | nicotinamide adenine dinucleotide + (r)-3-hydroxybutanoate <=> proton + nicotinamide adenine dinucleotide - reduced + acetoacetate | mitochondrion | 1.1.1.30 | Bdh1 or Bdh1 | -
HGDm: 2-Hydroxyglutarate:(acceptor) 2-oxidoreductase | flavin adenine dinucleotide oxidized + 2-hydroxyglutarate => 2-oxoglutarate + flavin adenine dinucleotide reduced | mitochondrion | 1.1.99.2 | L2hgdh or D2hgdh | -
HMR_0719 | proton + nicotinamide adenine dinucleotide - reduced + 2-oxoglutarate => nicotinamide adenine dinucleotide + 2-hydroxyglutarate | cytosol | - | Phgdh | -